C5-Branched dibasic acid metabolism in Rhodopseudomonas palustris (strain HaA2)
Subsystem of Path2Models BMID000000140703, a genome-scale metabolic model of Rhodopseudomonas palustris (strain HaA2). It holds 6 reactions and 17 genes.
The model assigns no subsystems; reactions are grouped by the KEGG pathway of their KEGG reaction, so a group may be only a fragment of its pathway. Arrows are two-way because the pipeline did not curate directions.

- H2O + citraconate(2-) ⇌ D-erythro-3-methylmalate(2-) in the intracellular. R03898 (EC 4.2.1.35), encoded by RPB_0342 or RPB_0348.
- NADH(2-) + CO(2) + 2-oxobutanoate ⇌ D-erythro-3-methylmalate(2-) + NAD(+) in the intracellular. (2R,3S)-3-methylmalate:NAD+ oxidoreductase (EC 1.1.1.85, 1.1.1.n5), encoded by RPB_0335.
- H2O + citraconate(2-) ⇌ D-citramalate(2-) in the intracellular. (R)-2-Methylmalate hydro-lyase (EC 4.2.1.35), encoded by RPB_0342 or RPB_0348.
- H(+) + 2 pyruvate ⇌ CO(2) + 2-acetyllactate in the intracellular. pyruvate:pyruvate acetaldehydetransferase (decarboxylating) (EC 2.2.1.6, 4.1.3.18), encoded by RPB_0998 or RPB_1703 or RPB_3134 or RPB_3344 or RPB_3345 or RPB_3802 or RPB_3930 or MetaCyc_GHF1_3389_MONOMER or MetaCyc_GHF1_3847_MONOMER or MetaCyc_GHF1_1013_MONOMER or MetaCyc_GHF1_3388_MONOMER.
- 2 pyruvate ⇌ 4-hydroxy-4-methyl-2-oxoglutarate(2-) in the intracellular. 4-hydroxy-4-methyl-2-oxoglutarate pyruvate-lyase (pyruvate-forming) (EC 4.1.3.17), encoded by RPB_0876.
- CoA + itaconate(2-) + ATP ⇌ itaconyl-CoA(5-) + ADP + phosphate in the intracellular. Itaconate:CoA ligase (ADP-forming) (EC 6.2.1.5), encoded by RPB_0279 or RPB_0280.